AUG15_reduced_model_CF_WT_P6_Bio143 (LewisLabUCSD/iCHO3K): BILE ACID SYNTHESIS
Organism: an organism or community that the file does not name
54 reactions and 42 genes.

- choloyl-coa(4-) + taurine c2h7no3s <-> CoA + taurocholic acid c26h45no7s in the cytosol. Choloyl-CoA:glycine N-choloyltransferase (EC 2.3.1.65), encoded by Baat.
- o2 + H+ + NADPH + chsterol c -> h2o + NADP+ + 25-hydroxycholesterol in the endoplasmic reticulum. Cholesterol 25-Hydroxylase, encoded by Ch25h.
- NADP+ + 25-hydroxycholesterol <-> H+ + NADPH + 7alpha-hydroxycholest-4-en-3-one in the endoplasmic reticulum. Cholest-5-ene-3beta,7alpha-diol:NAD+ 3-oxidoreductase Bile acid biosynthesis EC:1.1.1.181, encoded by Hsd3b7.
- o2 + H+ + NADPH + 7alpha-hydroxycholest-4-en-3-one -> h2o + NADP+ + 7alpha,12alpha-dihydroxycholest-4-en-3-one in the endoplasmic reticulum. sterol 12-alpha-hydroxylase (EC 1.14.13.95), encoded by LOC100770995.
- h2o [endoplasmic reticulum] + atp c10h12n5o13p3 [endoplasmic reticulum] + 7alpha,12alpha-dihydroxycholest-4-en-3-one [endoplasmic reticulum] -> H+ [endoplasmic reticulum] + adp c10h12n5o10p2 [endoplasmic reticulum] + phosphate [endoplasmic reticulum] + 7alpha,12alpha-dihydroxycholest-4-en-3-one [cytosol]. Active transport, no gene assigned.
- H+ + NADPH + 7alpha,12alpha-dihydroxycholest-4-en-3-one -> NADP+ + 7alpha,12alpha-dihydroxy-5beta-cholestan-3-one in the cytosol. aldo-keto reductase family 1, member D1 (delta 4-3-ketosteroid-5-beta-reductase) (EC 1.3.99.6), encoded by Akr1d1.
- H+ + NADH + 7alpha,12alpha-dihydroxy-5beta-cholestan-3-one -> NAD+ + 3alpha,7alpha,12alpha-trihydroxy-5beta-cholestane in the cytosol. aldo-keto reductase family 1, member C4 (chlordecone reductase; 3-alpha hydroxysteroid dehydrogenase, type I; dihydrodiol dehydrogenase 4) (EC 1.1.1.50), encoded by LOC100770100.
- H+ + o2 + NADPH + 3alpha,7alpha,12alpha-trihydroxy-5beta-cholestane <-> h2o + NADP+ + 5beta-Cholestane-3alpha,7alpha,12alpha,26-tetrol in the cytosol. GapFill-R04807, encoded by LOC100751584.
- NAD+ + 5beta-Cholestane-3alpha,7alpha,12alpha,26-tetrol <-> H+ + NADH + (25R)-3alpha,7alpha,12alpha-trihydroxy-5beta-cholestan-26-al in the cytosol. RE2625, no gene assigned.
- 2 H+ + NADH + 3alpha,7alpha,12alpha-trihydroxy-5beta-cholestanoate <-> h2o + NAD+ + (25R)-3alpha,7alpha,12alpha-trihydroxy-5beta-cholestan-26-al in the cytosol. Aldehyde Dehydrogenase (NAD+), encoded by Aldh9a1 or LOC100757371.
- 2 H+ + 2 o2 + 2 NADPH + 27-hydroxycholesterol <-> 3 h2o + 2 NADP+ + 3beta-hydroxy-5-cholestene-27-oate in the cytosol. GapFill-R08726, encoded by LOC100751584.
- h2o + NADP+ + 3beta-hydroxy-5-cholestenal <-> 2 H+ + NADPH + 3beta-hydroxy-5-cholestene-27-oate in the cytosol. RE1830, no gene assigned.
- (25r)-3alpha,7alpha,12alpha-trihydroxy-5beta-cholestan-26-oyl coenzyme a -> (25s)-3alpha,7alpha,12alpha-trihydroxy-5beta-cholestan-26-oyl coenzyme a in the mitochondrion. Alpha-Methylacyl Coenzyme A Racemase, encoded by LOC100758278.
- o2 + (25s)-3alpha,7alpha,12alpha-trihydroxy-5beta-cholestan-26-oyl coenzyme a -> hydrogen peroxide + 3alpha,7alpha,12alpha-trihydroxy-5beta-cholest-24-enoyl coenzyme a in the mitochondrion. Acyl Coenzyme A Oxidase, encoded by Acox3 or Acox1.
- CoA + 3a,7a,12a-trihydroxy-5b-24-oxocholestanoyl coenzyme a -> propanoyl-coa + choloyl-coa(4-) in the mitochondrion. Propanoyl Coenzyme A C-Acyltransferase, encoded by LOC100754813 or Scp2 or Myo5b.
- h2o + choloyl-coa(4-) <-> CoA + H+ + cholate c in the mitochondrion. RE1834, encoded by LOC100772859 or Acot7.
- h2o + propanoyl-coa -> CoA + H+ + propionate (n-c3:0) in the mitochondrion. RE2649, encoded by LOC100753522 or Acot7.
- NADP+ + 5beta-Cholestane-3alpha,7alpha,12alpha,26-tetrol -> H+ + NADPH + 3alpha,7alpha,12alpha-trihydroxy-5beta-cholestan-26-al in the mitochondrion. 5-beta-cholestane-3-alpha,7-alpha,12-alpha-triol 27-hydroxylase, encoded by LOC100751584 and Fdx1 and Fdxr.
- h2o + NADP+ + 3alpha,7alpha,12alpha-trihydroxy-5beta-cholestan-26-al <-> 2 H+ + NADPH + 3alpha,7alpha,12alpha-trihydroxy-5beta-cholestanoate in the mitochondrion. 5-beta-cholestane-3-alpha,7-alpha,12-alpha-triol 27-hydroxylase (EC 1.14.13.15), encoded by LOC100751584 and Fdx1 and Fdxr.
- 5 H+ + 3 o2 + 6 reduced + (25R)-3alpha,7alpha,12alpha-trihydroxy-5beta-cholestan-26-al <-> 4 h2o + 3alpha,7alpha,12alpha-trihydroxy-5beta-cholestanoate + 6 oxidized in the mitochondrion. RE2626M, encoded by LOC100751584.
- 5 H+ [cytosol] + 3 o2 [cytosol] + 3alpha,7alpha,26-trihydroxy-5beta-cholestane [mitochondrion] + 6 reduced [cytosol] <-> 4 h2o [mitochondrion] + 6 oxidized [mitochondrion] + 3alpha,7alpha-dihydroxy-5beta-cholestan-26-al [mitochondrion]. RE1804M, encoded by LOC100751584.
- 5 H+ [cytosol] + 3 o2 [cytosol] + 6 reduced [cytosol] + 5beta-Cholestane-3alpha,7alpha,12alpha,26-tetrol [mitochondrion] <-> 4 h2o [mitochondrion] + 6 oxidized [mitochondrion] + (25R)-3alpha,7alpha,12alpha-trihydroxy-5beta-cholestan-26-al [mitochondrion]. RE2625M, encoded by LOC100751584.
- h2o + NADP+ + 3alpha,7alpha-dihydroxy-5beta-cholestan-26-al <-> 2 H+ + NADPH + 3alpha,7alpha-dihydroxy-5beta-cholestanate in the mitochondrion. RE1807, encoded by LOC100751584 and Fdx1 and Fdxr.
- 2 H+ + NADH + 3alpha,7alpha,12alpha-trihydroxy-5beta-cholestanoate -> h2o + NAD+ + (25R)-3alpha,7alpha,12alpha-trihydroxy-5beta-cholestan-26-al in the mitochondrion. Aldehyde Dehydrogenase (NAD+), encoded by Aldh2 or Aldh1b1 or Aldh7a1.
- H+ + o2 + NADPH + 3alpha,7alpha-dihydroxy-5beta-cholestane -> h2o + NADP+ + 3alpha,7alpha,26-trihydroxy-5beta-cholestane in the mitochondrion. 5-beta-cytochrome P450, family 27, subfamily A, polypeptide 1 (EC 1.14.13.15), encoded by LOC100751584 and Fdx1 and Fdxr.
- o2 + H+ + NADPH + chsterol c -> h2o + NADP+ + 7 alpha-hydroxycholesterol in the endoplasmic reticulum. cytochrome P450, family 7, subfamily A, polypeptide 1 (EC 1.14.13.17), encoded by Cyp7a1.
- NAD+ + 7 alpha-hydroxycholesterol -> H+ + NADH + 7alpha-hydroxycholest-4-en-3-one in the endoplasmic reticulum. RE1796 (EC 1.1.1.181), encoded by Hsd3b7.
- NADP+ + 7 alpha-hydroxycholesterol -> H+ + NADPH + 7alpha-hydroxycholest-4-en-3-one in the endoplasmic reticulum. hydroxy-delta-5-steroid dehydrogenase, 3 beta- and steroid delta-isomerase 7 (EC 1.1.1.181), encoded by Hsd3b7.
- NAD+ + 3alpha,7alpha,26-trihydroxy-5beta-cholestane <-> H+ + NADH + 3alpha,7alpha-dihydroxy-5beta-cholestan-26-al in the cytosol. alcohol dehydrogenase Bile acid biosynthesis EC:1.1.1.1, encoded by LOC100767061 or Adh7 or Adh5.
- h2o + NAD+ + 3alpha,7alpha-dihydroxy-5beta-cholestan-26-al <-> 2 H+ + NADH + 3alpha,7alpha-dihydroxy-5beta-cholestanate in the cytosol. 3Alpha, 7Alpha-Dihydroxy-5Beta-Cholestan-26-Al:NAD+ Oxidoreductase Bile Acid Biosynthesis, encoded by LOC100757658 or Aldh2 or Aldh1b1 or Aldh9a1 or Aldh7a1.
- NAD+ + 20-hydroxycholesterol <-> H+ + NADH + 7alpha-hydroxycholest-4-en-3-one in the mitochondrion. RE1796, encoded by LOC100770922.
- 2 NADP+ + 3alpha,7alpha-dihydroxy-5beta-cholestane <-> 2 H+ + 2 NADPH + 7alpha-hydroxycholest-4-en-3-one in the mitochondrion. RE1810, no gene assigned.
- NADP+ + 27-hydroxycholesterol <-> H+ + NADPH + 3beta-hydroxy-5-cholestenal in the cytosol. RE1827, no gene assigned.
- h2o + propanoyl-coa <-> H+ + CoA + propionate (n-c3:0) in the cytosol. Palmitoyl Coenzyme A Hydrolase, encoded by LOC100753259 or LOC100753824 or Acot7 or Baat or LOC100756541 or Them5 or Them4 or LOC100772859 or LOC100773433 or LOC118238884.
- CoA + atp c10h12n5o13p3 + 3alpha,7alpha,12alpha-trihydroxy-5beta-cholestanoate -> diphosphate + amp c10h12n5o7p + 3alpha,7alpha,12alpha-trihydroxy-5beta-cholestanoyl-coa in the peroxisome. Very-long-chain-fatty-acid-CoA ligase (EC 6.2.1.7), encoded by Slc27a2.
- 3alpha,7alpha,12alpha-trihydroxy-5beta-cholestanoyl-coa -> 3alpha,7alpha,12alpha-trihydroxy-5beta-cholestanoyl-coa(s) in the peroxisome. alpha-methylacyl-CoA racemase, encoded by LOC100758278.
- o2 + FADH2 + 3alpha,7alpha,12alpha-trihydroxy-5beta-cholestanoyl-coa(s) -> 2 h2o + FAD + 3alpha,7alpha,12alpha-trihydroxy-5beta-cholest-24-enoyl-coa in the peroxisome. acyl-Coenzyme A oxidase 2, branched chain, encoded by Acox2.
- h2o + 3alpha,7alpha,12alpha-trihydroxy-5beta-cholest-24-enoyl-coa -> 3alpha,7alpha,12alpha,24-tetrahydroxy-5beta-cholestanoyl-coa in the peroxisome. (24R,25R)-3alpha,7alpha,12alpha,24-tetrahydroxy-5beta-cholestanoyl- CoA hydro-lyase, encoded by Hsd17b4.
- NAD+ + 3alpha,7alpha,12alpha,24-tetrahydroxy-5beta-cholestanoyl-coa -> H+ + NADH + 3alpha,7alpha,12alpha-trihydroxy-5beta-24-oxocholestanoyl-coa in the peroxisome. hydroxysteroid (17-beta) dehydrogenase 4, encoded by Hsd17b4.
- CoA + 3alpha,7alpha,12alpha-trihydroxy-5beta-24-oxocholestanoyl-coa -> choloyl-coa(4-) + propanoyl-coa in the peroxisome. peroxisomal thiolase 2 (EC 2.3.1.176), encoded by Scp2.
- taurine c2h7no3s + choloyl-coa(4-) -> CoA + taurocholic acid c26h45no7s in the peroxisome. bile acid Coenzyme A: amino acid N-acyltransferase (EC 2.3.1.65), encoded by Baat.
- 4 H+ + chenodeoxycholoyl coenzyme a + propanoyl-coa -> h2o + CoA + 3alpha,7alpha-dihydroxy-5beta-cholestanoyl-coa in the peroxisome. Propanoyl Coenzyme A:Acetyl Coenzyme A C-Acyltransferase Bile Acid Biosynthesis, encoded by (Acaa2 and Hadhb) or (Hadhb and LOC100754813).
- 0.5 o2 + 3alpha,7alpha-dihydroxy-5beta-cholestanoyl-coa -> h2o + 3alpha,7alpha-dihydroxy-5beta-cholest-24-enoyl-coa in the peroxisome. alpha-methylacyl-CoA oxidase, encoded by Acox2 or LOC100758278.
- h2o + 3alpha,7alpha-dihydroxy-5beta-cholest-24-enoyl-coa -> 3alpha,7alpha,24-trihydroxy-5beta-cholestanoyl-coa in the peroxisome. 3Alpha, 7Alpha, 12Alpha-Trihydroxy-5Beta-Cholest-24-Enoyl Coenzyme A Hydratase, encoded by Hsd17b4.
- o2 + 2 H+ + 2 NADPH + 3alpha,7alpha,24-trihydroxy-5beta-cholestanoyl-coa -> 3 h2o + 2 NADP+ + 3alpha,7alpha-dihydroxy-5beta-cholest-24-enoyl-coa in the peroxisome. Hydroxysteroid (17-Beta) Dehydrogenase 4, encoded by Hsd17b4.
- h2o + NADP+ + 3alpha,7alpha-dihydroxy-5beta-cholest-24-enoyl-coa -> H+ + NADPH + 3alpha,7alpha-dihydroxy-5beta-24-oxocholestanoyl-coa in the peroxisome. hydroxysteroid (17-beta) dehydrogenase 4, encoded by Hsd17b4.
- CoA + 3alpha,7alpha-dihydroxy-5beta-24-oxocholestanoyl-coa -> chenodeoxycholoyl coenzyme a + propanoyl-coa in the peroxisome. peroxisomal thiolase 2, encoded by Scp2.
- NAD+ + 3alpha,7alpha,24-trihydroxy-5beta-cholestanoyl-coa -> H+ + NADH + 3alpha,7alpha-dihydroxy-24-oxo-5beta-cholestanoyl coenzyme a in the peroxisome. 3Alpha, 7Alpha, 12Alpha-Trihydroxy-5Beta-Cholest-24-Enoyl Coenzyme A Hydratase, encoded by Hsd17b4.
- CoA + 3alpha,7alpha-dihydroxy-24-oxo-5beta-cholestanoyl coenzyme a -> chenodeoxycholoyl coenzyme a + propanoyl-coa in the peroxisome. Propanoyl Coenzyme A C-Acyltransferase, encoded by LOC100754813 or Scp2 or Myo5b.
- 3alpha,7alpha-dihydroxy-5beta-cholestanoyl-coa <-> 25(s)dhca coenzyme a in the peroxisome. Alpha-Methylacyl Coenzyme A Racemase, encoded by LOC100758278.
- o2 + 25(s)dhca coenzyme a -> hydrogen peroxide + 3alpha,7alpha-dihydroxy-5beta-cholest-24-enoyl-coa in the peroxisome. 3Alpha, 7Alpha, 12Alpha-Trihydroxy-5Beta-Cholestanoyl Coenzyme A 24-Hydroxylase, encoded by Acox2.
- o2 + CoA + 3alpha,7alpha-dihydroxy-5beta-cholestanoyl-coa -> h2o + chenodeoxycholoyl coenzyme a + propanoyl-coa in the peroxisome. Propionyl Coenzyme A C2-Trimethyltridecanoyltransferase, encoded by Scp2.
- h2o + NADP+ + 3alpha,7alpha,12alpha-trihydroxy-5beta-cholest-24-enoyl-coa -> H+ + NADPH + 3alpha,7alpha,12alpha-trihydroxy-5beta-24-oxocholestanoyl-coa in the peroxisome. hydroxysteroid (17-beta) dehydrogenase 4, encoded by Hsd17b4.
- o2 + 3alpha,7alpha,12alpha-trihydroxy-5beta-cholestanoyl-coa -> hydrogen peroxide + 3alpha,7alpha,12alpha-trihydroxy-5beta-cholest-24-enoyl-coa in the peroxisome. acyl-Coenzyme A dehydrogenase family, member 9 Bile acid biosynthesis EC:1.3.3.6, encoded by Acad9.